Pyrimidine metabolism - Escherichia coli O145:H28 RM13516 (EHEC)
KEGG pathway ecoh00240
Organism: Escherichia coli O145:H28 RM13516 (EHEC) (Prokaryotes > Bacteria > Enterobacteria > Escherichia)
Projected from a reference pathway through KEGG orthologs, so not all of it need apply to this organism.
Class: Metabolism > Nucleotide metabolism

## De novo pyrimidine biosynthesis, glutamine (+ PRPP) => UMP (module M00051, complete in this genome)
Step 1: L-Glutamine => Carbamoyl phosphate. 2 ATP + L-Glutamine + HCO3- + H2O <=> 2 ADP + Orthophosphate + L-Glutamate + Carbamoyl phosphate (R00575, EC 6.3.5.5). Catalysed by carbamoyl-phosphate synthase large subunit: carB (ECRM13516_0032); carbamoyl-phosphate synthase small subunit: carA (ECRM13516_0031).
Step 2: Carbamoyl phosphate => N-Carbamoyl-L-aspartate. Carbamoyl phosphate + L-Aspartate <=> Orthophosphate + N-Carbamoyl-L-aspartate (R01397, EC 2.1.3.2). Catalysed by aspartate carbamoyltransferase catalytic subunit: pyrB (ECRM13516_5102); aspartate carbamoyltransferase regulatory subunit: pyrI (ECRM13516_5103).
Step 3: N-Carbamoyl-L-aspartate <=> (S)-Dihydroorotate. (S)-Dihydroorotate + H2O <=> N-Carbamoyl-L-aspartate (R01993, EC 3.5.2.3). Catalysed by dihydroorotase: pyrC (ECRM13516_1309).
Step 4: (S)-Dihydroorotate <=> Orotate. (S)-Dihydroorotate + Quinone <=> Orotate + Hydroquinone (R01868, EC 1.3.5.2). Catalysed by dihydroorotate dehydrogenase: pyrD (ECRM13516_0987).
Step 5: Orotate + 5-Phospho-alpha-D-ribose 1-diphosphate <=> Orotidine 5'-phosphate. Orotidine 5'-phosphate + Diphosphate <=> Orotate + 5-Phospho-alpha-D-ribose 1-diphosphate (R01870, EC 2.4.2.10). Catalysed by orotate phosphoribosyltransferase: pyrE (ECRM13516_4430).
Step 6: Orotidine 5'-phosphate => UMP. Orotidine 5'-phosphate <=> UMP + CO2 (R00965, EC 4.1.1.23). Catalysed by orotidine-5'-phosphate decarboxylase: pyrF (ECRM13516_1667).

## Pyrimidine deoxyribonucleotide biosynthesis, UDP => dTTP (module M00938, complete in this genome)
Step 1: UDP => dUDP. dUDP + Thioredoxin disulfide + H2O <=> Thioredoxin + UDP (R02018, EC 1.17.4.1). Catalysed by ribonucleoside-diphosphate reductase alpha chain: nrdA (ECRM13516_2932), nrdE (ECRM13516_3381); ribonucleoside-diphosphate reductase beta chain: nrdB (ECRM13516_2933), nrdF (ECRM13516_3382).
Step 2: dUDP <=> dUTP. ATP + dUDP <=> ADP + dUTP (R02331, EC 2.7.4.6). Catalysed by nucleoside-diphosphate kinase: ndk (ECRM13516_3204).
Step 3: dUTP => dUMP. dUTP + H2O <=> dUMP + Diphosphate (R02100, EC 3.6.1.23). Catalysed by dUTP diphosphatase: dut (ECRM13516_4428).
Step 4: dUMP => dTMP. dUMP + 5,10-Methylenetetrahydrofolate <=> Dihydrofolate + dTMP (R02101, EC 2.1.1.45). Catalysed by thymidylate synthase: thyA (ECRM13516_3554).
Step 5: dTMP => dTDP. ATP + dTMP <=> ADP + dTDP (R02094, EC 2.7.4.9). Catalysed by dTMP kinase: tmk (ECRM13516_1347).
Step 6: dTDP <=> dTTP. ATP + dTDP <=> ADP + dTTP (R02093, EC 2.7.4.6). Catalysed by nucleoside-diphosphate kinase: ndk.

## Pyrimidine ribonucleotide biosynthesis, UMP => UDP/UTP,CDP/CTP (module M00052, complete in this genome)
Step 1: UMP <=> UDP. ATP + UMP <=> ADP + UDP (R00158, EC 2.7.4.22). Catalysed by uridylate kinase: pyrH (ECRM13516_0180).
Step 2: UDP <=> UTP. ATP + UDP <=> ADP + UTP (R00156, EC 2.7.4.6). Catalysed by nucleoside-diphosphate kinase: ndk.
Step 3: UTP => CTP. ATP + UTP + Ammonia <=> ADP + Orthophosphate + CTP (R00571, EC 6.3.4.2). Catalysed by CTP synthase: pyrG (ECRM13516_3504). Alternatively: ATP + UTP + L-Glutamine + H2O <=> ADP + Orthophosphate + CTP + L-Glutamate (R00573, EC 6.3.4.2). Catalysed by CTP synthase: pyrG.
Step 4: CTP <=> CDP. ATP + CDP <=> ADP + CTP (R00570, EC 2.7.4.6). Catalysed by nucleoside-diphosphate kinase: ndk.

## Pyrimidine degradation, uracil => 3-hydroxypropanoate (module M00939, complete in this genome)
Step 1: Uracil => (Z)-3-Ureidoacrylate peracid. Uracil + Reduced FMN + Oxygen <=> (Z)-3-Ureidoacrylate peracid + FMN (R09936, EC 1.14.99.46). Catalysed by pyrimidine oxygenase: rutA (ECRM13516_1118); flavin reductase: rutF (ECRM13516_1113).
Step 2: (Z)-3-Ureidoacrylate peracid => (Z)-3-Peroxyaminoacrylate. (Z)-3-Ureidoacrylate peracid + H2O <=> (Z)-3-Peroxyaminoacrylate + Carbamate (R09947, EC 3.5.1.110). Catalysed by ureidoacrylate peracid hydrolase: rutB (ECRM13516_1117).
Step 3: (Z)-3-Peroxyaminoacrylate <=> Aminoacrylate (R09982). Catalysed by aminoacrylate peracid reductase: rutC (ECRM13516_1116).
Step 4: Aminoacrylate => 3-Oxopropanoate. Aminoacrylate + H2O <=> 3-Oxopropanoate + Ammonia (R09983, EC 3.5.1.-). Catalysed by aminoacrylate hydrolase: rutD (ECRM13516_1115).
Step 5: 3-Oxopropanoate => 3-Hydroxypropanoate. 3-Hydroxypropanoate + NADP+ <=> 3-Oxopropanoate + NADPH + H+ (R09289, EC 1.1.1.-). Catalysed by 3-hydroxypropanoate dehydrogenase: rutE (ECRM13516_1114); 3-hydroxy acid dehydrogenase / malonic semialdehyde reductase: ydfG (ECRM13516_1905).

## Deoxyribonucleotide biosynthesis, ADP/GDP/CDP/UDP => dATP/dGTP/dCTP/dUTP (module M00053, complete in this genome)
Step 1: ADP => dADP. dADP + Thioredoxin disulfide + H2O <=> Thioredoxin + ADP (R02017, EC 1.17.4.1). Catalysed by ribonucleoside-diphosphate reductase alpha chain: nrdA, nrdE; ribonucleoside-diphosphate reductase beta chain: nrdB, nrdF.
Step 2: dADP => dATP. ATP + dADP <=> ADP + dATP (R01137, EC 2.7.4.6). Catalysed by nucleoside-diphosphate kinase: ndk.
Step 3: New starting compound: GDP => dGDP. dGDP + Thioredoxin disulfide + H2O <=> GDP + Thioredoxin (R02019, EC 1.17.4.1). Catalysed by ribonucleoside-diphosphate reductase alpha chain: nrdA, nrdE; ribonucleoside-diphosphate reductase beta chain: nrdB, nrdF.
Step 4: dGDP => dGTP. ATP + dGDP <=> ADP + dGTP (R01857, EC 2.7.4.6). Catalysed by nucleoside-diphosphate kinase: ndk.
Step 5: New starting compound: CDP => dCDP. dCDP + Thioredoxin disulfide + H2O <=> Thioredoxin + CDP (R02024, EC 1.17.4.1). Catalysed by ribonucleoside-diphosphate reductase alpha chain: nrdA, nrdE; ribonucleoside-diphosphate reductase beta chain: nrdB, nrdF.
Step 6: dCDP <=> dCTP. ATP + dCDP <=> ADP + dCTP (R02326, EC 2.7.4.6). Catalysed by nucleoside-diphosphate kinase: ndk.
Step 7: New starting compound: UDP => dUDP. Reaction R02018 (nrdA, nrdE, nrdB, nrdF), as in step 1 of module M00938.
Step 8: dUDP <=> dUTP. Reaction R02331 (ndk), as in step 2 of module M00938.

## Pyrimidine degradation, uracil => beta-alanine, thymine => 3-aminoisobutanoate (module M00046, partly present)
Step 1: Uracil <=> 5,6-Dihydrouracil. 5,6-Dihydrouracil + NAD+ <=> Uracil + NADH + H+ (R00977, EC 1.3.1.1). Catalysed by dihydropyrimidine dehydrogenase (NAD+) subunit PreT: ECRM13516_2849; dihydropyrimidine dehydrogenase (NAD+) subunit PreA: yeiA (ECRM13516_2850).
Step 2: 5,6-Dihydrouracil <=> 3-Ureidopropionate. 5,6-Dihydrouracil + H2O <=> 3-Ureidopropionate (R02269, EC 3.5.2.2). Catalysed by dihydropyrimidinase: ygeZ (ECRM13516_3592).
Step 3: 3-Ureidopropionate => beta-Alanine. Reaction R00905. No gene is listed for this step.
Step 4: New starting compound: Thymine <=> (R)-5,6-Dihydrothymine. (R)-5,6-Dihydrothymine + NAD+ <=> Thymine + NADH + H+ (R11026, EC 1.3.1.1). Catalysed by dihydropyrimidine dehydrogenase (NAD+) subunit PreT: ECRM13516_2849; dihydropyrimidine dehydrogenase (NAD+) subunit PreA: yeiA.
Step 5: (R)-5,6-Dihydrothymine <=> (R)-3-Ureidoisobutyrate. (R)-5,6-Dihydrothymine + H2O <=> (R)-3-Ureidoisobutyrate (R03055, EC 3.5.2.2). Catalysed by dihydropyrimidinase: ygeZ.
Step 6: (R)-3-Ureidoisobutyrate => (R)-3-Amino-2-methylpropanoate. Reaction R04666. No gene is listed for this step.

## Further reactions
Uracil => UMP. UMP + Diphosphate <=> Uracil + 5-Phospho-alpha-D-ribose 1-diphosphate (R00966, EC 2.4.2.9). Catalysed by uracil phosphoribosyltransferase: upp (ECRM13516_3178).
UMP => Uridine. UMP + H2O <=> Uridine + Orthophosphate (R00963, EC 3.1.3.5, 3.1.3.-). Catalysed by 5'-nucleotidase: nagD (ECRM13516_0642); 5'/3'-nucleotidase: surE (ECRM13516_3461); pyrimidine 5'-nucleotidase: yjjG (ECRM13516_5348); 5'-nucleotidase / UDP-sugar diphosphatase: ushA (ECRM13516_0464).
Uridine => UMP. ATP + Uridine <=> ADP + UMP (R00964, EC 2.7.1.48). Catalysed by uridine kinase: udk (ECRM13516_2657).
Uracil <=> Pseudouridine 5'-phosphate. Uracil + D-Ribose 5-phosphate <=> Pseudouridine 5'-phosphate + H2O (R01055, EC 4.2.1.70). Catalysed by pseudouridylate synthase: yeiN (ECRM13516_2867).
UMP => Uracil. UMP + H2O <=> Uracil + D-Ribose 5-phosphate (R12955, EC 3.2.2.10). Catalysed by pyrimidine/purine-5'-nucleotide nucleosidase: ygdH (ECRM13516_3522).
Uridine => UMP. UTP + Uridine <=> UDP + UMP (R00967). Catalysed by uridine kinase: udk.
Uridine => UMP. GTP + Uridine <=> GDP + UMP (R00968, EC 2.7.1.48). Catalysed by uridine kinase: udk.
Uridine => UMP. ITP + Uridine <=> IDP + UMP (R00970). Catalysed by uridine kinase: udk.
Uridine => Uracil. Uridine + H2O <=> Uracil + D-Ribose (R01080, EC 3.2.2.8). Catalysed by pyrimidine-specific ribonucleoside hydrolase: rihA (ECRM13516_0620); ribosylpyrimidine nucleosidase: rihB (ECRM13516_2864); non-specific riboncleoside hydrolase: yaaF (ECRM13516_0028).
Uridine <=> Uracil. Uridine + Orthophosphate <=> Uracil + alpha-D-Ribose 1-phosphate (R01876, EC 2.4.2.2, 2.4.2.3). Catalysed by uridine phosphorylase: udp (ECRM13516_4684); purine/pyrimidine-nucleoside phosphorylase: yaiE (ECRM13516_0369).
Uridine => UMP. dGTP + Uridine <=> dGDP + UMP (R01880). Catalysed by uridine kinase: udk.
Uridine => UMP. dTTP + Uridine <=> dTDP + UMP (R02097). Catalysed by uridine kinase: udk.
Uridine => UMP. dCTP + Uridine <=> dCDP + UMP (R02327). Catalysed by uridine kinase: udk.
Uridine => UMP. dUTP + Uridine <=> dUDP + UMP (R02332). Catalysed by uridine kinase: udk.
dUMP => dUDP. ATP + dUMP <=> ADP + dUDP (R02098, EC 2.7.4.9). Catalysed by dTMP kinase: tmk.
dUMP => Deoxyuridine. dUMP + H2O <=> Deoxyuridine + Orthophosphate (R02102, EC 3.1.3.5, 3.1.3.89, 3.1.3.-). Catalysed by 5'-nucleotidase: nagD; 5'/3'-nucleotidase: surE; 5'-nucleotidase: ECRM13516_2820, ECRM13516_5353; 5'-deoxynucleotidase: yfbR (ECRM13516_2991); pyrimidine 5'-nucleotidase: yjjG; 5'-nucleotidase / UDP-sugar diphosphatase: ushA.
Deoxyuridine => dUMP. ATP + Deoxyuridine <=> ADP + dUMP (R02099, EC 2.7.1.21). Catalysed by thymidine kinase: tdk (ECRM13516_1566).
Deoxyuridine <=> Uracil. Deoxyuridine + Orthophosphate <=> Uracil + 2-Deoxy-D-ribose 1-phosphate (R02484, EC 2.4.2.3, 2.4.2.4). Catalysed by uridine phosphorylase: udp; thymidine phosphorylase: deoA (ECRM13516_5417).
dTMP => Thymidine. dTMP + H2O <=> Thymidine + Orthophosphate (R01569, EC 3.1.3.5, 3.1.3.89, 3.1.3.-). Catalysed by 5'-nucleotidase: nagD; 5'/3'-nucleotidase: surE; 5'-nucleotidase: ECRM13516_2820, ECRM13516_5353; 5'-deoxynucleotidase: yfbR; pyrimidine 5'-nucleotidase: yjjG; 5'-nucleotidase / UDP-sugar diphosphatase: ushA.
Thymidine => dTMP. ATP + Thymidine <=> ADP + dTMP (R01567, EC 2.7.1.21). Catalysed by thymidine kinase: tdk.
dTMP => Thymine. dTMP + H2O <=> Thymine + 2-Deoxy-D-ribose 1-phosphate (R12956, EC 3.2.2.10). Catalysed by pyrimidine/purine-5'-nucleotide nucleosidase: ygdH.
Thymidine <=> Thymine + 2-Deoxy-D-ribose 1-phosphate. Thymidine + Orthophosphate <=> Thymine + 2-Deoxy-D-ribose 1-phosphate (R01570, EC 2.4.2.2, 2.4.2.4). Catalysed by thymidine phosphorylase: deoA; purine/pyrimidine-nucleoside phosphorylase: yaiE.
dTTP => dTMP. dTTP + H2O <=> dTMP + Diphosphate (R11323, EC 3.6.1.9, 3.6.1.-). Catalysed by nucleoside triphosphate diphosphatase: mazG (ECRM13516_3505); nucleoside triphosphate pyrophosphatase: maf_2 (ECRM13516_4004).
Ureidoacrylate => Aminoacrylate + Carbamate. Ureidoacrylate + H2O <=> Aminoacrylate + Carbamate (R09980, EC 3.5.1.110). Catalysed by ureidoacrylate peracid hydrolase: rutB.
UTP => UMP. UTP + H2O <=> UMP + Diphosphate (R00662, EC 3.6.1.9, 3.6.1.-). Catalysed by nucleoside triphosphate diphosphatase: mazG; nucleoside triphosphate pyrophosphatase: maf_2; UTP pyrophosphatase: ygjP (ECRM13516_3850).
UTP => dUTP. UTP + Formate <=> dUTP + CO2 + H2O (R11635, EC 1.1.98.6). Catalysed by ribonucleoside-triphosphate reductase (formate): nrdD (ECRM13516_5110).
CTP => CMP. CTP + H2O <=> CMP + Diphosphate (R00515, EC 3.6.1.65, 3.6.1.9, 3.6.1.-). Catalysed by nucleoside triphosphate diphosphatase: mazG; nucleoside triphosphate pyrophosphatase: maf_2; (d)CTP diphosphatase: ECRM13516_2162.
CMP => Cytosine. CMP + H2O <=> Cytosine + D-Ribose 5-phosphate (R00510, EC 3.2.2.10). Catalysed by pyrimidine/purine-5'-nucleotide nucleosidase: ygdH.
Cytosine => Uracil. Cytosine + H2O <=> Uracil + Ammonia (R00974, EC 3.5.4.1). Catalysed by cytosine/creatinine deaminase: codA (ECRM13516_0315).
Cytosine <=> Cytidine. Cytidine + Orthophosphate <=> Cytosine + alpha-D-Ribose 1-phosphate (R02296, EC 2.4.2.2). Catalysed by purine/pyrimidine-nucleoside phosphorylase: yaiE.
Cytidine => CMP. ATP + Cytidine <=> ADP + CMP (R00513, EC 2.7.1.48). Catalysed by uridine kinase: udk.
CMP => Cytidine. CMP + H2O <=> Cytidine + Orthophosphate (R00511, EC 3.1.3.5, 3.1.3.-). Catalysed by 5'-nucleotidase: nagD; 5'/3'-nucleotidase: surE; pyrimidine 5'-nucleotidase: yjjG; 5'-nucleotidase / UDP-sugar diphosphatase: ushA.
Cytidine => CMP. UTP + Cytidine <=> UDP + CMP (R00516). Catalysed by uridine kinase: udk.
CMP <=> CDP. ATP + CMP <=> ADP + CDP (R00512, EC 2.7.4.25). Catalysed by CMP/dCMP kinase: cmk (ECRM13516_0950).
dCTP => dCMP. dCTP + H2O <=> dCMP + Diphosphate (R01668, EC 3.6.1.65). Catalysed by (d)CTP diphosphatase: ECRM13516_2162.
dCMP => Deoxycytidine. dCMP + H2O <=> Deoxycytidine + Orthophosphate (R01664, EC 3.1.3.5, 3.1.3.89, 3.1.3.-). Catalysed by 5'-nucleotidase: nagD; 5'/3'-nucleotidase: surE; 5'-nucleotidase: ECRM13516_2820, ECRM13516_5353; 5'-deoxynucleotidase: yfbR; pyrimidine 5'-nucleotidase: yjjG; 5'-nucleotidase / UDP-sugar diphosphatase: ushA.
dCMP <=> dCDP. ATP + dCMP <=> ADP + dCDP (R01665, EC 2.7.4.25). Catalysed by CMP/dCMP kinase: cmk.
2'-Deoxy-5-hydroxymethylcytidine-5'-diphosphate => 2'-Deoxy-5-hydroxymethylcytidine-5'-triphosphate. 2'-Deoxy-5-hydroxymethylcytidine-5'-diphosphate + ATP <=> 2'-Deoxy-5-hydroxymethylcytidine-5'-triphosphate + ADP (R00139, EC 2.7.4.6). Catalysed by nucleoside-diphosphate kinase: ndk.
Deoxycytidine => Deoxyuridine. Deoxycytidine + H2O <=> Deoxyuridine + Ammonia (R02485, EC 3.5.4.5). Catalysed by cytidine deaminase: cdd (ECRM13516_2846).
dCTP => dUTP. dCTP + H2O <=> dUTP + Ammonia (R02325, EC 3.5.4.13). Catalysed by dCTP deaminase: dcd (ECRM13516_2656).
Cytidine => CMP. GTP + Cytidine <=> GDP + CMP (R00517, EC 2.7.1.48). Catalysed by uridine kinase: udk.
Cytidine => CMP. dATP + Cytidine <=> dADP + CMP (R01548). Catalysed by uridine kinase: udk.
Cytidine => Uridine. Cytidine + H2O <=> Uridine + Ammonia (R01878, EC 3.5.4.5). Catalysed by cytidine deaminase: cdd.
Cytidine => CMP. dGTP + Cytidine <=> dGDP + CMP (R02091). Catalysed by uridine kinase: udk.
Cytidine => Cytosine. Cytidine + H2O <=> Cytosine + D-Ribose (R02137, EC 3.2.2.8). Catalysed by pyrimidine-specific ribonucleoside hydrolase: rihA; ribosylpyrimidine nucleosidase: rihB; non-specific riboncleoside hydrolase: yaaF.
Cytidine => CMP. dCTP + Cytidine <=> dCDP + CMP (R02371). Catalysed by uridine kinase: udk.
Cytidine => CMP. dUTP + Cytidine <=> dUDP + CMP (R02372). Catalysed by uridine kinase: udk.
CTP => dCTP. CTP + Formate <=> dCTP + CO2 + H2O (R11636, EC 1.1.98.6). Catalysed by ribonucleoside-triphosphate reductase (formate): nrdD.
5-Methylcytosine => Thymine. 5-Methylcytosine + H2O <=> Thymine + Ammonia (R01411, EC 3.5.4.1). Catalysed by cytosine/creatinine deaminase: codA.
Pseudouridine => Pseudouridine 5'-phosphate. ATP + Pseudouridine <=> ADP + Pseudouridine 5'-phosphate (R03315, EC 2.7.1.83). Catalysed by pseudouridine kinase: yeiC (ECRM13516_2868).
2',3'-Cyclic UMP => 3'-UMP. 2',3'-Cyclic UMP + H2O <=> 3'-UMP (R03538, EC 3.1.4.16). Catalysed by 2',3'-cyclic-nucleotide 2'-phosphodiesterase / 3'-nucleotidase: cpdB (ECRM13516_5133).
3'-UMP => Uridine. 3'-UMP + H2O <=> Uridine + Orthophosphate (R01877, EC 3.1.3.6). Catalysed by 2',3'-cyclic-nucleotide 2'-phosphodiesterase / 3'-nucleotidase: cpdB; 5'/3'-nucleotidase: surE.
2',3'-Cyclic CMP => 3'-CMP. 2',3'-Cyclic CMP + H2O <=> 3'-CMP (R03929, EC 3.1.4.16). Catalysed by 2',3'-cyclic-nucleotide 2'-phosphodiesterase / 3'-nucleotidase: cpdB.
3'-CMP => Cytidine. 3'-CMP + H2O <=> Cytidine + Orthophosphate (R02370, EC 3.1.3.6). Catalysed by 2',3'-cyclic-nucleotide 2'-phosphodiesterase / 3'-nucleotidase: cpdB; 5'/3'-nucleotidase: surE.

## Modules complete in this genome
De novo pyrimidine biosynthesis, glutamine (+ PRPP) => UMP (M00051)
Pyrimidine ribonucleotide biosynthesis, UMP => UDP/UTP,CDP/CTP (M00052)
Deoxyribonucleotide biosynthesis, ADP/GDP/CDP/UDP => dATP/dGTP/dCTP/dUTP (M00053)
Pyrimidine deoxyribonucleotide biosynthesis, UDP => dTTP (M00938)
Pyrimidine degradation, uracil => 3-hydroxypropanoate (M00939)
